Organism: Mus musculus
Category: Metabolic

Description
A triglyceride (TG, triacylglycerol, TAG, or triacylglyceride) is an ester derived from glycerol and three fatty acids. Triglycerides are the main constituents of body fat in humans and other animals, as well as vegetable fat. They are also present in the blood to enable the bidirectional transference of adipose fat and blood glucose from the liver, and are a major component of human skin oils (Wikipedia). De novo biosynthesis of triglycerides is also known as the phosphatidic acid pathway, and it is mainly associated with the liver and adipose tissue. All membrane-localized enzymes are coloured dark green in the image. First, dihydroxyacetone phosphate (or glycerone phosphate) from glycolysis is used by the cytosolic enzyme glycerol-3-phosphate dehydrogenase [NAD(+)] to synthesize sn-glycerol 3-phosphate. Second, the mitochondrial outer membrane enzyme glycerol-3-phosphate acyltransferase esterifies an acyl-group to the sn-1 position of sn-glycerol 3-phosphate to form 1-acyl-sn-glycerol 3-phosphate (lysophosphatidic acid or LPA). The next three steps are localized to the endoplasmic reticulum membrane. The enzyme 1-acyl-sn-glycerol-3-phosphate acyltransferase converts LPA into phosphatidic acid (1,2-diacyl-sn-glycerol 3-phosphate) by esterifying an acyl-group to the sn-2 position of the glycerol backbone. Next, magnesium-dependent phosphatidate phosphatase catalyzes the conversion of phosphatidic acid into diacylglycerol. Last, the enzyme diacylglycerol O-acyltransferase synthesizes triacylglycerol from diacylglycerol and a fatty acyl-CoA.

Reactions
1. NADH + Dihydroxyacetone phosphate + Hydrogen Ion => NAD + Glycerol 3-phosphate; catalyst: Glycerol-3-phosphate dehydrogenase [NAD(+)], cytoplasmic (Gpd1)
2. Decanoyl-CoA + Glycerol 3-phosphate => Coenzyme A + LPA(10:0/0:0); catalyst: Glycerol-3-phosphate acyltransferase 1, mitochondrial (Gpam)
3. Transport: LPA(10:0/0:0) [Mitochondrial Outer Membrane] => LPA(10:0/0:0) [Endoplasmic Reticulum Membrane]
4. LPA(10:0/0:0) + Octanoyl-CoA => Coenzyme A + PA(10:0/8:0); catalyst: 1-acyl-sn-glycerol-3-phosphate acyltransferase beta (Agpat2)
5. Water + PA(10:0/8:0) => DG(10:0/8:0/0:0) + Phosphate; catalyst: Phosphatidate phosphatase LPIN1 (Lpin1)
6. Heptadecanoyl-CoA + DG(10:0/8:0/0:0) => Coenzyme A + TG(10:0/8:0/17:0); catalyst: Diacylglycerol O-acyltransferase 1 (Dgat1)

Linked pathways
Glycolysis via Dihydroxyacetone phosphate

Proteins
Diacylglycerol O-acyltransferase 1 (Dgat1, Q9Z2A7); Glycerol-3-phosphate acyltransferase 1, mitochondrial (Gpam, Q61586); Phosphatidate phosphatase LPIN1 (Lpin1, Q91ZP3); 1-acyl-sn-glycerol-3-phosphate acyltransferase beta (Agpat2, Q8K3K7); Glycerol-3-phosphate dehydrogenase [NAD(+)], cytoplasmic (Gpd1, P13707)

Metabolites
Coenzyme A; DG(10:0/8:0/0:0); Decanoyl-CoA; Dihydroxyacetone phosphate; Glycerol 3-phosphate; Heptadecanoyl-CoA; Hydrogen Ion; LPA(10:0/0:0); NAD; NADH; Octanoyl-CoA; PA(10:0/8:0); Phosphate; TG(10:0/8:0/17:0); Water

Pathway: De Novo Triacylglycerol Biosynthesis TG(10:0/8:0/17:0) (SMP0101156, PW102196)